One subsystem of Model Exported from COBRA Toolbox (hongzhonglu/yeast_GEM_multi_omics_analysis), a genome-scale metabolic model of Saccharomyces cerevisiae S288C: 4 reactions and 2 genes.

1. H+ transport, mitochondrion-mitochondrial membrane
   H+ (s_0799) <-> H+ (s_3094)  (cytoplasm)

2. glycerol 3-phosphate transport, mitochondrion-mitochondrial membrane
   glycerol 3-phosphate (s_0770) <-> glycerol 3-phosphate (s_3218)  (cytoplasm)

3. phosphate transport, mitochondrion-mitochondrial membrane
   phosphate (s_1326) <-> phosphate (s_3228)  (cytoplasm)
   Genes: PIC2 or MIR1

4. diphosphate transport, mitochondrion-mitochondrial membrane
   diphosphate (s_0636) <-> diphosphate (s_3095)  (cytoplasm)

Genes: PIC2, MIR1

Subsystem: Transport [m, mm]